MGYG000315127.gff (ParkinsonLab/ChickenGIT_modeling), a genome-scale metabolic model of an organism or community that the file does not name: subsystems with one or two reactions (part 1 of 2)

PWY2B4Q-9
- H2O + ATP -> Phosphate + H+ + ADP in the cytosol. ATP phosphohydrolase (protein-secreting) (EC 7.6.2.2, 3.6.3.44), encoded by MGYG000315127_9_17755_19179 or MGYG000315127_9_20036_21529.

arsenate detoxification III (mycothiol)
- H2O + ATP -> Phosphate + H+ + ADP in the cytosol. ATP phosphohydrolase (protein-secreting) (EC 7.6.2.2, 3.6.3.44), encoded by MGYG000315127_9_17755_19179 or MGYG000315127_9_20036_21529.
- H2O [cytosol] + ATP [cytosol] + fe3 [extracellular space] -> Phosphate [cytosol] + H+ [cytosol] + ADP [cytosol] + fe3 [cytosol]. ATP phosphohydrolase (ferric-ion-transporting) (EC 3.6.3.30, 7.2.2.e), encoded by MGYG000315127_19_17690_15537.

pyrimidine deoxyribonucleotides de novo biosynthesis III
- H2O + ATP -> Phosphate + H+ + ADP in the cytosol. ATP phosphohydrolase (protein-secreting) (EC 7.6.2.2, 3.6.3.44), encoded by MGYG000315127_9_17755_19179 or MGYG000315127_9_20036_21529.

oleandomycin activation/inactivation
- H2O + ATP -> Phosphate + H+ + ADP in the cytosol. ATP phosphohydrolase (protein-secreting) (EC 7.6.2.2, 3.6.3.44), encoded by MGYG000315127_9_17755_19179 or MGYG000315127_9_20036_21529.
- H2O [cytosol] + ATP [cytosol] + Puromycin [cytosol] -> Phosphate [cytosol] + H+ [cytosol] + ADP [cytosol] + Puromycin [extracellular space]. xenobiotic-transporting ATPase (EC 7.6.2.2, 3.6.3.44), encoded by MGYG000315127_9_17755_19179 or MGYG000315127_9_20036_21529.

pyrimidine deoxyribonucleotides de novo biosynthesis I
- H2O + ATP -> Phosphate + H+ + ADP in the cytosol. ATP phosphohydrolase (protein-secreting) (EC 7.6.2.2, 3.6.3.44), encoded by MGYG000315127_9_17755_19179 or MGYG000315127_9_20036_21529.

poly(ribitol phosphate) wall teichoic acid biosynthesis I (B. subtilis)
- H2O + ATP -> Phosphate + H+ + ADP in the cytosol. ATP phosphohydrolase (protein-secreting) (EC 7.6.2.2, 3.6.3.44), encoded by MGYG000315127_9_17755_19179 or MGYG000315127_9_20036_21529.
- UDP-N-acetylglucosamine + Undecaprenylphosphate <-> UMP + Undecaprenyl diphospho N-acetyl-glucosamine in the cytosol. UDP-N-acetyl-D-glucosamine:undecaprenyl-phosphate N-acetyl-D-glucosamine phosphotransferase (EC 2.7.8.33), encoded by MGYG000315127_5_32680_31625.

poly(ribitol phosphate) wall teichoic acid biosynthesis II (S. aureus)
- H2O + ATP -> Phosphate + H+ + ADP in the cytosol. ATP phosphohydrolase (protein-secreting) (EC 7.6.2.2, 3.6.3.44), encoded by MGYG000315127_9_17755_19179 or MGYG000315127_9_20036_21529.
- UDP-N-acetylglucosamine + Undecaprenylphosphate <-> UMP + Undecaprenyl diphospho N-acetyl-glucosamine in the cytosol. UDP-N-acetyl-D-glucosamine:undecaprenyl-phosphate N-acetyl-D-glucosamine phosphotransferase (EC 2.7.8.33), encoded by MGYG000315127_5_32680_31625.

poly(3-O-beta-D-glucopyranosyl-N-acetylgalactosamine 1-phosphate) wall teichoic acid biosynthesis
- H2O + ATP -> Phosphate + H+ + ADP in the cytosol. ATP phosphohydrolase (protein-secreting) (EC 7.6.2.2, 3.6.3.44), encoded by MGYG000315127_9_17755_19179 or MGYG000315127_9_20036_21529.
- UDP-N-acetylglucosamine + Undecaprenylphosphate <-> UMP + Undecaprenyl diphospho N-acetyl-glucosamine in the cytosol. UDP-N-acetyl-D-glucosamine:undecaprenyl-phosphate N-acetyl-D-glucosamine phosphotransferase (EC 2.7.8.33), encoded by MGYG000315127_5_32680_31625.

ATP biosynthesis
- H2O + ATP -> Phosphate + H+ + ADP in the cytosol. ATP phosphohydrolase (protein-secreting) (EC 7.6.2.2, 3.6.3.44), encoded by MGYG000315127_9_17755_19179 or MGYG000315127_9_20036_21529.

arsenate detoxification II
- H2O + ATP -> Phosphate + H+ + ADP in the cytosol. ATP phosphohydrolase (protein-secreting) (EC 7.6.2.2, 3.6.3.44), encoded by MGYG000315127_9_17755_19179 or MGYG000315127_9_20036_21529.
- H2O [cytosol] + ATP [cytosol] + fe3 [extracellular space] -> Phosphate [cytosol] + H+ [cytosol] + ADP [cytosol] + fe3 [cytosol]. ATP phosphohydrolase (ferric-ion-transporting) (EC 3.6.3.30, 7.2.2.e), encoded by MGYG000315127_19_17690_15537.

molybdenum cofactor biosynthesis
- H2O + ATP -> Phosphate + H+ + ADP in the cytosol. ATP phosphohydrolase (protein-secreting) (EC 7.6.2.2, 3.6.3.44), encoded by MGYG000315127_9_17755_19179 or MGYG000315127_9_20036_21529.
- H2O [cytosol] + ATP [cytosol] + Mn2+ [extracellular space] -> Phosphate [cytosol] + H+ [cytosol] + ADP [cytosol] + Mn2+ [cytosol]. ABC-type manganese permease complex (EC 3.6.3.35, 3.A.1.15.-, 7.2.2.c), encoded by MGYG000315127_25_7262_9901 or MGYG000315127_27_17329_19833.

roxarsone degradation I
- H2O + ATP -> Phosphate + H+ + ADP in the cytosol. ATP phosphohydrolase (protein-secreting) (EC 7.6.2.2, 3.6.3.44), encoded by MGYG000315127_9_17755_19179 or MGYG000315127_9_20036_21529.
- H2O [cytosol] + ATP [cytosol] + fe3 [extracellular space] -> Phosphate [cytosol] + H+ [cytosol] + ADP [cytosol] + fe3 [cytosol]. ATP phosphohydrolase (ferric-ion-transporting) (EC 3.6.3.30, 7.2.2.e), encoded by MGYG000315127_19_17690_15537.

PWY-8421
- H2O + ATP -> Phosphate + H+ + ADP in the cytosol. ATP phosphohydrolase (protein-secreting) (EC 7.6.2.2, 3.6.3.44), encoded by MGYG000315127_9_17755_19179 or MGYG000315127_9_20036_21529.

PWY-8422
- H2O + ATP -> Phosphate + H+ + ADP in the cytosol. ATP phosphohydrolase (protein-secreting) (EC 7.6.2.2, 3.6.3.44), encoded by MGYG000315127_9_17755_19179 or MGYG000315127_9_20036_21529.

PWY-8423
- H2O + ATP -> Phosphate + H+ + ADP in the cytosol. ATP phosphohydrolase (protein-secreting) (EC 7.6.2.2, 3.6.3.44), encoded by MGYG000315127_9_17755_19179 or MGYG000315127_9_20036_21529.

poly(glycerol phosphate) wall teichoic acid biosynthesis
- H2O + ATP -> Phosphate + H+ + ADP in the cytosol. ATP phosphohydrolase (protein-secreting) (EC 7.6.2.2, 3.6.3.44), encoded by MGYG000315127_9_17755_19179 or MGYG000315127_9_20036_21529.
- UDP-N-acetylglucosamine + Undecaprenylphosphate <-> UMP + Undecaprenyl diphospho N-acetyl-glucosamine in the cytosol. UDP-N-acetyl-D-glucosamine:undecaprenyl-phosphate N-acetyl-D-glucosamine phosphotransferase (EC 2.7.8.33), encoded by MGYG000315127_5_32680_31625.

PI-ABC-TRANS
- H2O + ATP -> Phosphate + H+ + ADP in the cytosol. ATP phosphohydrolase (protein-secreting) (EC 7.6.2.2, 3.6.3.44), encoded by MGYG000315127_9_17755_19179 or MGYG000315127_9_20036_21529.
- H2O [cytosol] + ATP [cytosol] + Phosphate [extracellular space] -> 2 Phosphate [cytosol] + H+ [cytosol] + ADP [cytosol]. phosphate-transporting ATPase (EC 3.6.3.27, 3.A.1.7.-, 7.3.2.1), encoded by MGYG000315127_11_16382_17380.

EXC-STARCH-N27
- H2O + ATP -> Phosphate + H+ + ADP in the cytosol. ATP phosphohydrolase (protein-secreting) (EC 7.6.2.2, 3.6.3.44), encoded by MGYG000315127_9_17755_19179 or MGYG000315127_9_20036_21529.

NA-F0F1ATPSYN
- H2O + ATP -> Phosphate + H+ + ADP in the cytosol. ATP phosphohydrolase (protein-secreting) (EC 7.6.2.2, 3.6.3.44), encoded by MGYG000315127_9_17755_19179 or MGYG000315127_9_20036_21529.

SO4ASSIM-PWY2
- H2O + Adenosine 3-5-bisphosphate -> Phosphate + AMP in the cytosol. Adenosine 3',5'-bisphosphate 3'-phosphohydrolase (EC 3.1.3.7), encoded by MGYG000315127_33_2138_1227.
- H2O + 3-phosphoadenylylsulfate -> Phosphate + APS in the cytosol. 3'-Phospho-5'-adenylyl sulfate 3'-phosphohydrolase (EC 3.1.3.7), encoded by MGYG000315127_33_2138_1227.

NAD biosynthesis from 2-amino-3-carboxymuconate semialdehyde
- ATP + NH3 + Deamido-NAD -> PPi + 2 H+ + AMP + NAD in the cytosol. deamido-NAD+:ammonia ligase (AMP-forming) (EC 6.3.5.1), encoded by MGYG000315127_41_2885_4714.
- H2O + ATP + Deamido-NAD + L-Glutamine -> PPi + 2 H+ + AMP + NAD + L-Glutamate in the cytosol. Deamido-NAD+:L-glutamine amido-ligase (AMP-forming) (EC 6.3.5.1), encoded by MGYG000315127_41_2885_4714.

NAD salvage pathway II (PNC IV cycle)
- ATP + NH3 + Deamido-NAD -> PPi + 2 H+ + AMP + NAD in the cytosol. deamido-NAD+:ammonia ligase (AMP-forming) (EC 6.3.5.1), encoded by MGYG000315127_41_2885_4714.
- H2O + ATP + Deamido-NAD + L-Glutamine -> PPi + 2 H+ + AMP + NAD + L-Glutamate in the cytosol. Deamido-NAD+:L-glutamine amido-ligase (AMP-forming) (EC 6.3.5.1), encoded by MGYG000315127_41_2885_4714.

NAD de novo biosynthesis IV (anaerobic)
- ATP + NH3 + Deamido-NAD -> PPi + 2 H+ + AMP + NAD in the cytosol. deamido-NAD+:ammonia ligase (AMP-forming) (EC 6.3.5.1), encoded by MGYG000315127_41_2885_4714.
- H2O + ATP + Deamido-NAD + L-Glutamine -> PPi + 2 H+ + AMP + NAD + L-Glutamate in the cytosol. Deamido-NAD+:L-glutamine amido-ligase (AMP-forming) (EC 6.3.5.1), encoded by MGYG000315127_41_2885_4714.

NAD de novo biosynthesis III
- ATP + NH3 + Deamido-NAD -> PPi + 2 H+ + AMP + NAD in the cytosol. deamido-NAD+:ammonia ligase (AMP-forming) (EC 6.3.5.1), encoded by MGYG000315127_41_2885_4714.
- H2O + ATP + Deamido-NAD + L-Glutamine -> PPi + 2 H+ + AMP + NAD + L-Glutamate in the cytosol. Deamido-NAD+:L-glutamine amido-ligase (AMP-forming) (EC 6.3.5.1), encoded by MGYG000315127_41_2885_4714.

NAD de novo biosynthesis I (from aspartate)
- ATP + NH3 + Deamido-NAD -> PPi + 2 H+ + AMP + NAD in the cytosol. deamido-NAD+:ammonia ligase (AMP-forming) (EC 6.3.5.1), encoded by MGYG000315127_41_2885_4714.
- H2O + ATP + Deamido-NAD + L-Glutamine -> PPi + 2 H+ + AMP + NAD + L-Glutamate in the cytosol. Deamido-NAD+:L-glutamine amido-ligase (AMP-forming) (EC 6.3.5.1), encoded by MGYG000315127_41_2885_4714.

adenine and adenosine salvage II
- PRPP + Adenine -> PPi + H+ + AMP in the cytosol. AMP:diphosphate phospho-D-ribosyltransferase (EC 2.4.2.8), no gene assigned.
- PRPP + Guanine -> PPi + H+ + GMP in the cytosol. GMP:diphosphate 5-phospho-alpha-D-ribosyltransferase (EC 2.4.2.8), no gene assigned.

L-lactaldehyde degradation (aerobic)
- H2O + NAD + 2-Oxopropanal -> 2 H+ + Pyruvate + NADH in the cytosol. Pyruvaldehyde:NAD+ oxidoreductase (EC 1.2.1.22), encoded by MGYG000315127_13_36931_38361.
- H2O + NAD + L-Lactaldehyde -> 2 H+ + NADH + L-Lactate in the cytosol. (S)-lactaldehyde:NAD+ oxidoreductase (EC 1.2.1.21), encoded by MGYG000315127_13_36931_38361.

lactate biosynthesis (archaea)
- H2O + NAD + 2-Oxopropanal -> 2 H+ + Pyruvate + NADH in the cytosol. Pyruvaldehyde:NAD+ oxidoreductase (EC 1.2.1.22), encoded by MGYG000315127_13_36931_38361.
- H2O + NAD + L-Lactaldehyde -> 2 H+ + NADH + L-Lactate in the cytosol. (S)-lactaldehyde:NAD+ oxidoreductase (EC 1.2.1.21), encoded by MGYG000315127_13_36931_38361.

methylglyoxal degradation VII
- H2O + NAD + 2-Oxopropanal -> 2 H+ + Pyruvate + NADH in the cytosol. Pyruvaldehyde:NAD+ oxidoreductase (EC 1.2.1.22), encoded by MGYG000315127_13_36931_38361.

L-rhamnose degradation II
- H2O + NAD + 2-Oxopropanal -> 2 H+ + Pyruvate + NADH in the cytosol. Pyruvaldehyde:NAD+ oxidoreductase (EC 1.2.1.22), encoded by MGYG000315127_13_36931_38361.
- H2O + NAD + L-Lactaldehyde -> 2 H+ + NADH + L-Lactate in the cytosol. (S)-lactaldehyde:NAD+ oxidoreductase (EC 1.2.1.21), encoded by MGYG000315127_13_36931_38361.

ammonia assimilation cycle III
- H2O + L-Glutamine -> NH3 + L-Glutamate in the cytosol. L-Glutamine amidohydrolase (EC 3.5.1.38, 3.5.1.2), no gene assigned.
- H2O + D-Glutamine -> NH3 + D-Glutamate in the cytosol. D-Glutamine amidohydrolase (EC 3.5.1.38, 3.5.1.2), no gene assigned.

L-glutamine degradation I
- H2O + L-Glutamine -> NH3 + L-Glutamate in the cytosol. L-Glutamine amidohydrolase (EC 3.5.1.38, 3.5.1.2), no gene assigned.
- H2O + D-Glutamine -> NH3 + D-Glutamate in the cytosol. D-Glutamine amidohydrolase (EC 3.5.1.38, 3.5.1.2), no gene assigned.

L-glutamate biosynthesis I
- H2O + L-Glutamine -> NH3 + L-Glutamate in the cytosol. L-Glutamine amidohydrolase (EC 3.5.1.38, 3.5.1.2), no gene assigned.
- H2O + D-Glutamine -> NH3 + D-Glutamate in the cytosol. D-Glutamine amidohydrolase (EC 3.5.1.38, 3.5.1.2), no gene assigned.

trans-4-hydroxy-L-proline degradation II
- H2O + NADP + 2,5-Dioxopentanoate <-> 2 H+ + NADPH + 2-Oxoglutarate in the cytosol. 2,5-dioxopentanoate:NADP+ 5-oxidoreductase (EC 1.2.1.3, 1.1.1.70), encoded by MGYG000315127_13_36940_38364.

L-arabinose degradation III
- H2O + NADP + 2,5-Dioxopentanoate <-> 2 H+ + NADPH + 2-Oxoglutarate in the cytosol. 2,5-dioxopentanoate:NADP+ 5-oxidoreductase (EC 1.2.1.3, 1.1.1.70), encoded by MGYG000315127_13_36940_38364.

D-galacturonate degradation II
- H2O + NADP + 2,5-Dioxopentanoate <-> 2 H+ + NADPH + 2-Oxoglutarate in the cytosol. 2,5-dioxopentanoate:NADP+ 5-oxidoreductase (EC 1.2.1.3, 1.1.1.70), encoded by MGYG000315127_13_36940_38364.

D-galactarate degradation II
- H2O + NADP + 2,5-Dioxopentanoate <-> 2 H+ + NADPH + 2-Oxoglutarate in the cytosol. 2,5-dioxopentanoate:NADP+ 5-oxidoreductase (EC 1.2.1.3, 1.1.1.70), encoded by MGYG000315127_13_36940_38364.

D-glucarate degradation II
- H2O + NADP + 2,5-Dioxopentanoate <-> 2 H+ + NADPH + 2-Oxoglutarate in the cytosol. 2,5-dioxopentanoate:NADP+ 5-oxidoreductase (EC 1.2.1.3, 1.1.1.70), encoded by MGYG000315127_13_36940_38364.

D-glucuronate degradation II
- H2O + NADP + 2,5-Dioxopentanoate <-> 2 H+ + NADPH + 2-Oxoglutarate in the cytosol. 2,5-dioxopentanoate:NADP+ 5-oxidoreductase (EC 1.2.1.3, 1.1.1.70), encoded by MGYG000315127_13_36940_38364.

L-lyxonate degradation
- H2O + NADP + 2,5-Dioxopentanoate <-> 2 H+ + NADPH + 2-Oxoglutarate in the cytosol. 2,5-dioxopentanoate:NADP+ 5-oxidoreductase (EC 1.2.1.3, 1.1.1.70), encoded by MGYG000315127_13_36940_38364.

D-xylose degradation V
- H2O + NADP + 2,5-Dioxopentanoate <-> 2 H+ + NADPH + 2-Oxoglutarate in the cytosol. 2,5-dioxopentanoate:NADP+ 5-oxidoreductase (EC 1.2.1.3, 1.1.1.70), encoded by MGYG000315127_13_36940_38364.

oxalate degradation IV
- 2 H+ + O2 + Oxalate -> 2 CO2 + H2O2 in the cytosol. oxalate:oxygen oxidoreductase (EC 1.2.3.4), encoded by MGYG000315127_3_24499_26232.

L-lysine fermentation to acetate and butanoate
- ATP + Acetate <-> ADP + Acetylphosphate in the cytosol. ATP:acetate phosphotransferase (EC 2.7.2.1), encoded by MGYG000315127_33_3362_2190.

purine nucleobases degradation I (anaerobic)
- ATP + Acetate <-> ADP + Acetylphosphate in the cytosol. ATP:acetate phosphotransferase (EC 2.7.2.1), encoded by MGYG000315127_33_3362_2190.

gallate degradation III (anaerobic)
- ATP + Acetate <-> ADP + Acetylphosphate in the cytosol. ATP:acetate phosphotransferase (EC 2.7.2.1), encoded by MGYG000315127_33_3362_2190.

acetate and ATP formation from acetyl-CoA I
- ATP + Acetate <-> ADP + Acetylphosphate in the cytosol. ATP:acetate phosphotransferase (EC 2.7.2.1), encoded by MGYG000315127_33_3362_2190.

pyruvate fermentation to acetate II
- ATP + Acetate <-> ADP + Acetylphosphate in the cytosol. ATP:acetate phosphotransferase (EC 2.7.2.1), encoded by MGYG000315127_33_3362_2190.

purine nucleobases degradation II (anaerobic)
- ATP + Acetate <-> ADP + Acetylphosphate in the cytosol. ATP:acetate phosphotransferase (EC 2.7.2.1), encoded by MGYG000315127_33_3362_2190.
- H+ + Acetyl-CoA + CO2 + 2 Reducedferredoxin <-> Pyruvate + CoA + 2 Oxidizedferredoxin in the cytosol. pyruvate ferredoxin oxidoreductase (EC 1.2.7.1), no gene assigned.

glycine degradation (Stickland reaction)
- ATP + Acetate <-> ADP + Acetylphosphate in the cytosol. ATP:acetate phosphotransferase (EC 2.7.2.1), encoded by MGYG000315127_33_3362_2190.

lactate fermentation to acetate, CO2 and hydrogen (Desulfovibrionales)
- ATP + Acetate <-> ADP + Acetylphosphate in the cytosol. ATP:acetate phosphotransferase (EC 2.7.2.1), encoded by MGYG000315127_33_3362_2190.
- H+ + Acetyl-CoA + CO2 + 2 Reducedferredoxin <-> Pyruvate + CoA + 2 Oxidizedferredoxin in the cytosol. pyruvate ferredoxin oxidoreductase (EC 1.2.7.1), no gene assigned.

guanosine ribonucleotides de novo biosynthesis
- H+ + ATP + GMP <-> ADP + GDP in the cytosol. ATP:GMP phosphotransferase (EC 2.7.4.8), encoded by MGYG000315127_35_12436_11789.
- H+ + ATP + dGMP <-> ADP + dGDP in the cytosol. ATP:(d)GMP phosphotransferase (EC 2.7.4.8), encoded by MGYG000315127_35_12436_11789.

glycine biosynthesis III
- L-Alanine + Glyoxalate -> Pyruvate + Glycine in the cytosol. L-Alanine:glyoxylate aminotransferase (EC 2.6.1.44), encoded by MGYG000315127_48_5911_7023.

UDP-N-acetyl-D-galactosamine biosynthesis I
- UDP-N-acetylglucosamine <-> UDP-N-acetyl-D-galactosamine in the cytosol. UDP-N-acetyl-D-glucosamine 4-epimerase (EC 5.1.3.2), encoded by MGYG000315127_9_42775_43755.

teichuronic acid biosynthesis (B. subtilis 168)
- UDP-N-acetylglucosamine <-> UDP-N-acetyl-D-galactosamine in the cytosol. UDP-N-acetyl-D-glucosamine 4-epimerase (EC 5.1.3.2), encoded by MGYG000315127_9_42775_43755.

UTP and CTP de novo biosynthesis
- ATP + NH3 + UTP -> Phosphate + 2 H+ + ADP + CTP in the cytosol. UTP:ammonia ligase(ADP-forming) (EC 6.3.4.2), encoded by MGYG000315127_17_2367_3959.
- H2O + ATP + L-Glutamine + UTP -> Phosphate + 2 H+ + ADP + L-Glutamate + CTP in the cytosol. UTP:L-glutamine amido-ligase (ADP-forming) (EC 6.3.4.2), encoded by MGYG000315127_17_2367_3959.

pyruvate fermentation to lactate
- NAD + L-Lactate <-> H+ + Pyruvate + NADH in the cytosol. (S)-Lactate:NAD+ oxidoreductase (EC 1.1.1.27), encoded by MGYG000315127_44_6531_5641.
- NAD + 3-Mercaptolactate <-> H+ + NADH + Mercaptopyruvate in the cytosol. 3-Mercaptolactate:NAD+ oxidoreductase (EC 1.1.1.27), encoded by MGYG000315127_44_6531_5641.

PWY-8086-GS
- NAD + L-Lactate <-> H+ + Pyruvate + NADH in the cytosol. (S)-Lactate:NAD+ oxidoreductase (EC 1.1.1.27), encoded by MGYG000315127_44_6531_5641.
- NAD + 3-Mercaptolactate <-> H+ + NADH + Mercaptopyruvate in the cytosol. 3-Mercaptolactate:NAD+ oxidoreductase (EC 1.1.1.27), encoded by MGYG000315127_44_6531_5641.

1,2-dichloroethane degradation
- H2O + NADP + Acetaldehyde -> 2 H+ + Acetate + NADPH in the cytosol. Acetaldehyde:NADP+ oxidoreductase (EC 1.2.1.5), encoded by MGYG000315127_13_36940_38364.
- H2O + NADP + 6-Oxohexanoate <-> 2 H+ + NADPH + Adipate in the cytosol. 6-Oxohexanoate:NADP oxidoreductase (EC 1.2.1.63), encoded by MGYG000315127_13_36934_38364.

4-aminobutanoate degradation I
- H2O + NAD + 4-Oxobutanoate -> 2 H+ + NADH + Succinate in the cytosol. Succinate-semialdehyde:NAD+ oxidoreductase (EC 1.2.1.24), encoded by MGYG000315127_13_36940_38364.

N-methylpyrrolidone degradation
- H2O + NAD + 4-Oxobutanoate -> 2 H+ + NADH + Succinate in the cytosol. Succinate-semialdehyde:NAD+ oxidoreductase (EC 1.2.1.24), encoded by MGYG000315127_13_36940_38364.

4-hydroxyphenylacetate degradation
- H2O + NADP + 4-Oxobutanoate -> 2 H+ + NADPH + Succinate in the cytosol. Succinate-semialdehyde:NADP+ oxidoreductase (EC 1.2.1.79), encoded by MGYG000315127_13_36940_38364.
- H2O + NAD + 5-Carboxymethyl-2-hydroxymuconic semialdehyde <-> 2 H+ + NADH + 5-Carboxymethyl-2-hydroxymuconate in the cytosol. 5-carboxymethyl-2-hydroxymuconic-semialdehyde:NAD+ oxidoreductase (EC 1.2.1.60), encoded by MGYG000315127_13_36940_38364.

TCA cycle IV (2-oxoglutarate decarboxylase)
- H2O + NADP + 4-Oxobutanoate -> 2 H+ + NADPH + Succinate in the cytosol. Succinate-semialdehyde:NADP+ oxidoreductase (EC 1.2.1.79), encoded by MGYG000315127_13_36940_38364.

nicotine degradation I (pyridine pathway)
- H2O + NADP + 4-Oxobutanoate -> 2 H+ + NADPH + Succinate in the cytosol. Succinate-semialdehyde:NADP+ oxidoreductase (EC 1.2.1.79), encoded by MGYG000315127_13_36940_38364.

4-aminobutanoate degradation II
- H2O + NADP + 4-Oxobutanoate -> 2 H+ + NADPH + Succinate in the cytosol. Succinate-semialdehyde:NADP+ oxidoreductase (EC 1.2.1.79), encoded by MGYG000315127_13_36940_38364.

nicotine degradation II (pyrrolidine pathway)
- H2O + NADP + 4-Oxobutanoate -> 2 H+ + NADPH + Succinate in the cytosol. Succinate-semialdehyde:NADP+ oxidoreductase (EC 1.2.1.79), encoded by MGYG000315127_13_36940_38364.

3-hydroxypropanoate cycle
- CoA + NADP + 3-Oxopropanoate <-> H+ + NADPH + Malonyl-CoA in the cytosol. 3-oxopropanoate:NADP+ oxidoreductase (CoA-malonylating) (EC 1.2.1.18), encoded by MGYG000315127_13_36934_38349.

glyoxylate assimilation
- CoA + NADP + 3-Oxopropanoate <-> H+ + NADPH + Malonyl-CoA in the cytosol. 3-oxopropanoate:NADP+ oxidoreductase (CoA-malonylating) (EC 1.2.1.18), encoded by MGYG000315127_13_36934_38349.

reductive acetyl coenzyme A pathway I (homoacetogenic bacteria)
- ATP + Formate + Tetrahydrofolate -> Phosphate + ADP + 10-Formyltetrahydrofolate in the cytosol. Formate:tetrahydrofolate ligase (ADP-forming) (EC 6.3.4.3), encoded by MGYG000315127_40_6056_4413.

formate assimilation into 5,10-methylenetetrahydrofolate
- ATP + Formate + Tetrahydrofolate -> Phosphate + ADP + 10-Formyltetrahydrofolate in the cytosol. Formate:tetrahydrofolate ligase (ADP-forming) (EC 6.3.4.3), encoded by MGYG000315127_40_6056_4413.

folate polyglutamylation
- ATP + Formate + Tetrahydrofolate -> Phosphate + ADP + 10-Formyltetrahydrofolate in the cytosol. Formate:tetrahydrofolate ligase (ADP-forming) (EC 6.3.4.3), encoded by MGYG000315127_40_6056_4413.

folate transformations I
- ATP + Formate + Tetrahydrofolate -> Phosphate + ADP + 10-Formyltetrahydrofolate in the cytosol. Formate:tetrahydrofolate ligase (ADP-forming) (EC 6.3.4.3), encoded by MGYG000315127_40_6056_4413.

LWP-GS
- ATP + Formate + Tetrahydrofolate -> Phosphate + ADP + 10-Formyltetrahydrofolate in the cytosol. Formate:tetrahydrofolate ligase (ADP-forming) (EC 6.3.4.3), encoded by MGYG000315127_40_6056_4413.

methylglyoxal degradation III
- NAD + Glycerol <-> H+ + NADH + D-Glyceraldehyde in the cytosol. Glycerol:NAD+ oxidoreductase (EC 1.1.1.1), encoded by MGYG000315127_13_34550_35692.
- NADP + Glycerol <-> H+ + NADPH + D-Glyceraldehyde in the cytosol. Glycerol:NADP+ oxidoreductase (EC 1.1.1.2), encoded by MGYG000315127_13_34547_35683.

galactitol degradation
- D-Tagatose 1,6-biphosphate <-> Glyceraldehyde3-phosphate + Glycerone-phosphate in the cytosol. D-tagatose 1,6-bisphosphate D-glyceraldehyde-3-phosphate-lyase (glycerone-phosphate-forming) (EC 4.1.2.40), encoded by MGYG000315127_5_37925_37125.

lactose and galactose degradation I
- D-Tagatose 1,6-biphosphate <-> Glyceraldehyde3-phosphate + Glycerone-phosphate in the cytosol. D-tagatose 1,6-bisphosphate D-glyceraldehyde-3-phosphate-lyase (glycerone-phosphate-forming) (EC 4.1.2.40), encoded by MGYG000315127_5_37925_37125.

N-acetyl-D-galactosamine degradation
- D-Tagatose 1,6-biphosphate <-> Glyceraldehyde3-phosphate + Glycerone-phosphate in the cytosol. D-tagatose 1,6-bisphosphate D-glyceraldehyde-3-phosphate-lyase (glycerone-phosphate-forming) (EC 4.1.2.40), encoded by MGYG000315127_5_37925_37125.

D-galactosamine and N-acetyl-D-galactosamine degradation
- D-Tagatose 1,6-biphosphate <-> Glyceraldehyde3-phosphate + Glycerone-phosphate in the cytosol. D-tagatose 1,6-bisphosphate D-glyceraldehyde-3-phosphate-lyase (glycerone-phosphate-forming) (EC 4.1.2.40), encoded by MGYG000315127_5_37925_37125.

D-tagatose degradation
- D-Tagatose 1,6-biphosphate <-> Glyceraldehyde3-phosphate + Glycerone-phosphate in the cytosol. D-tagatose 1,6-bisphosphate D-glyceraldehyde-3-phosphate-lyase (glycerone-phosphate-forming) (EC 4.1.2.40), encoded by MGYG000315127_5_37925_37125.

pyrimidine ribonucleosides salvage II
- H2O + Uridine <-> Uracil + D-Ribose in the cytosol. Uridine ribohydrolase (EC 3.2.2.3), encoded by MGYG000315127_3_24499_26232.
- H2O + Uridine <-> Uracil + beta-D-Ribofuranose in the cytosol. Uridine ribohydrolase (EC 3.2.2.3), encoded by MGYG000315127_3_24499_26232.

pyrimidine ribonucleosides salvage III
- H2O + Uridine <-> Uracil + D-Ribose in the cytosol. Uridine ribohydrolase (EC 3.2.2.3), encoded by MGYG000315127_3_24499_26232.
- H2O + Uridine <-> Uracil + beta-D-Ribofuranose in the cytosol. Uridine ribohydrolase (EC 3.2.2.3), encoded by MGYG000315127_3_24499_26232.

4-hydroxymandelate degradation
- H2O + NAD + p-Hydroxybenzaldehyde <-> 2 H+ + NADH + 4-Hydroxybenzoate in the cytosol. 4-hydroxybenzaldehyde:NAD+ oxidoreductase (EC 1.2.1.28), no gene assigned.
- H2O + NAD + 3-Hydroxybenzaldehyde <-> 2 H+ + NADH + 3-Hydroxybenzoate in the cytosol. 3-hydroxybenzaldehyde:NAD+ oxidoreductase (EC 1.2.1.28), no gene assigned.

D-arabinose degradation I
- H2O + NAD + Glycolaldehyde <-> 2 H+ + NADH + Glycolate in the cytosol. glycolaldehyde:NAD+ oxidoreductase (EC 1.2.1.21), encoded by MGYG000315127_13_36931_38361.
- H2O + NAD + L-Lactaldehyde -> 2 H+ + NADH + L-Lactate in the cytosol. (S)-lactaldehyde:NAD+ oxidoreductase (EC 1.2.1.21), encoded by MGYG000315127_13_36931_38361.

aminopropanol phosphate biosynthesis II
- NAD + L-Threonine -> H+ + NADH + L-2-Amino-acetoacetate in the cytosol. L-Threonine:NAD+ oxidoreductase (EC 1.1.1.103), encoded by MGYG000315127_13_34550_35692.

L-threonine degradation III (to methylglyoxal)
- NAD + L-Threonine -> H+ + NADH + L-2-Amino-acetoacetate in the cytosol. L-Threonine:NAD+ oxidoreductase (EC 1.1.1.103), encoded by MGYG000315127_13_34550_35692.

L-threonine degradation II
- NAD + L-Threonine -> H+ + NADH + L-2-Amino-acetoacetate in the cytosol. L-Threonine:NAD+ oxidoreductase (EC 1.1.1.103), encoded by MGYG000315127_13_34550_35692.

UDP-beta-L-arabinose biosynthesis I (from UDP-alpha-D-xylose)
- UDP-L-arabinose <-> UDP-xylose in the cytosol. UDP-L-arabinose 4-epimerase (EC 5.1.3.5), encoded by MGYG000315127_9_42775_43773.

photorespiration II
- 2-Phospho-D-glycerate <-> 3-Phosphoglycerate in the cytosol. 2-Phospho-D-glycerate 2,3-phosphomutase (EC 5.4.2.11, 3.1.3.13), encoded by MGYG000315127_12_23998_24681.

beta-(1,4)-mannan degradation
- D-mannose-6-phosphate <-> D-Mannose1-phosphate in the cytosol. D-Mannose 6-phosphate 1,6-phosphomutase (EC 5.4.2.8, 2.7.5.7), encoded by MGYG000315127_3_9971_11350.

beta-1,4-D-mannosyl-N-acetyl-D-glucosamine degradation
- D-mannose-6-phosphate <-> D-Mannose1-phosphate in the cytosol. D-Mannose 6-phosphate 1,6-phosphomutase (EC 5.4.2.8, 2.7.5.7), encoded by MGYG000315127_3_9971_11350.

pyridoxal 5'-phosphate biosynthesis I
- H2O + NAD + D-Erythrose4-phosphate <-> 2 H+ + NADH + 4-Phosphoerythronate in the cytosol. D-erythrose 4-phosphate:NAD+ oxidoreductase (EC 1.2.1.72), encoded by MGYG000315127_11_16382_17380.

pyrimidine ribonucleosides degradation
- Phosphate + Uridine <-> Ribose 1-phosphate + Uracil in the cytosol. Uridine:phosphate alpha-D-ribosyltransferase (EC 2.4.2.2, 2.4.2.3), encoded by MGYG000315127_21_5260_4088.
- Ribose 1-phosphate + 5-FU <-> Phosphate + 5-Fluorouridine in the cytosol. 5-fluorouridine:phosphate alpha-D-ribosyltransferase (EC 2.4.2.2, 2.4.2.3), encoded by MGYG000315127_21_5260_4088.

purine deoxyribonucleosides salvage
- H+ + ATP + dGMP <-> ADP + dGDP in the cytosol. ATP:(d)GMP phosphotransferase (EC 2.7.4.8), encoded by MGYG000315127_35_12436_11789.

dTDP-D-forosamine biosynthesis
- Glucose-1-phosphate + TTP <-> PPi + dTDPglucose in the cytosol. dTTP:alpha-D-glucose-1-phosphate thymidylyltransferase (EC 2.7.7.24), encoded by MGYG000315127_2_15107_14235.

dTDP-D-desosamine biosynthesis
- Glucose-1-phosphate + TTP <-> PPi + dTDPglucose in the cytosol. dTTP:alpha-D-glucose-1-phosphate thymidylyltransferase (EC 2.7.7.24), encoded by MGYG000315127_2_15107_14235.

dTDP-3-acetamido-alpha-D-fucose biosynthesis
- Glucose-1-phosphate + TTP <-> PPi + dTDPglucose in the cytosol. dTTP:alpha-D-glucose-1-phosphate thymidylyltransferase (EC 2.7.7.24), encoded by MGYG000315127_2_15107_14235.

dTDP-D-olivose, dTDP-D-oliose and dTDP-D-mycarose biosynthesis
- Glucose-1-phosphate + TTP <-> PPi + dTDPglucose in the cytosol. dTTP:alpha-D-glucose-1-phosphate thymidylyltransferase (EC 2.7.7.24), encoded by MGYG000315127_2_15107_14235.

dTDP-L-olivose biosynthesis
- Glucose-1-phosphate + TTP <-> PPi + dTDPglucose in the cytosol. dTTP:alpha-D-glucose-1-phosphate thymidylyltransferase (EC 2.7.7.24), encoded by MGYG000315127_2_15107_14235.

dTDP-L-mycarose biosynthesis
- Glucose-1-phosphate + TTP <-> PPi + dTDPglucose in the cytosol. dTTP:alpha-D-glucose-1-phosphate thymidylyltransferase (EC 2.7.7.24), encoded by MGYG000315127_2_15107_14235.

dTDP-L-megosamine biosynthesis
- Glucose-1-phosphate + TTP <-> PPi + dTDPglucose in the cytosol. dTTP:alpha-D-glucose-1-phosphate thymidylyltransferase (EC 2.7.7.24), encoded by MGYG000315127_2_15107_14235.

dTDP-4-O-demethyl-beta-L-noviose biosynthesis
- Glucose-1-phosphate + TTP <-> PPi + dTDPglucose in the cytosol. dTTP:alpha-D-glucose-1-phosphate thymidylyltransferase (EC 2.7.7.24), encoded by MGYG000315127_2_15107_14235.

dTDP-D-beta-fucofuranose biosynthesis
- Glucose-1-phosphate + TTP <-> PPi + dTDPglucose in the cytosol. dTTP:alpha-D-glucose-1-phosphate thymidylyltransferase (EC 2.7.7.24), encoded by MGYG000315127_2_15107_14235.

dTDP-N-acetylthomosamine biosynthesis
- Glucose-1-phosphate + TTP <-> PPi + dTDPglucose in the cytosol. dTTP:alpha-D-glucose-1-phosphate thymidylyltransferase (EC 2.7.7.24), encoded by MGYG000315127_2_15107_14235.

dTDP-N-acetylviosamine biosynthesis
- Glucose-1-phosphate + TTP <-> PPi + dTDPglucose in the cytosol. dTTP:alpha-D-glucose-1-phosphate thymidylyltransferase (EC 2.7.7.24), encoded by MGYG000315127_2_15107_14235.

dTDP-3-acetamido-3,6-dideoxy-alpha-D-glucose biosynthesis
- Glucose-1-phosphate + TTP <-> PPi + dTDPglucose in the cytosol. dTTP:alpha-D-glucose-1-phosphate thymidylyltransferase (EC 2.7.7.24), encoded by MGYG000315127_2_15107_14235.

dTDP-6-deoxy-alpha-D-allose biosynthesis
- Glucose-1-phosphate + TTP <-> PPi + dTDPglucose in the cytosol. dTTP:alpha-D-glucose-1-phosphate thymidylyltransferase (EC 2.7.7.24), encoded by MGYG000315127_2_15107_14235.

dTDP-alpha-D-mycaminose biosynthesis
- Glucose-1-phosphate + TTP <-> PPi + dTDPglucose in the cytosol. dTTP:alpha-D-glucose-1-phosphate thymidylyltransferase (EC 2.7.7.24), encoded by MGYG000315127_2_15107_14235.

dTDP-beta-L-4-epi-vancosamine biosynthesis
- Glucose-1-phosphate + TTP <-> PPi + dTDPglucose in the cytosol. dTTP:alpha-D-glucose-1-phosphate thymidylyltransferase (EC 2.7.7.24), encoded by MGYG000315127_2_15107_14235.

dTDP-beta-L-digitoxose biosynthesis
- Glucose-1-phosphate + TTP <-> PPi + dTDPglucose in the cytosol. dTTP:alpha-D-glucose-1-phosphate thymidylyltransferase (EC 2.7.7.24), encoded by MGYG000315127_2_15107_14235.

dTDP-D-ravidosamine and dTDP-4-acetyl-D-ravidosamine biosynthesis
- Glucose-1-phosphate + TTP <-> PPi + dTDPglucose in the cytosol. dTTP:alpha-D-glucose-1-phosphate thymidylyltransferase (EC 2.7.7.24), encoded by MGYG000315127_2_15107_14235.

dTDP-L-daunosamine biosynthesis
- Glucose-1-phosphate + TTP <-> PPi + dTDPglucose in the cytosol. dTTP:alpha-D-glucose-1-phosphate thymidylyltransferase (EC 2.7.7.24), encoded by MGYG000315127_2_15107_14235.

dTDP-sibirosamine biosynthesis
- Glucose-1-phosphate + TTP <-> PPi + dTDPglucose in the cytosol. dTTP:alpha-D-glucose-1-phosphate thymidylyltransferase (EC 2.7.7.24), encoded by MGYG000315127_2_15107_14235.

pyruvate fermentation to (S)-acetoin
- NAD + ACTN <-> H+ + NADH + DTYL in the cytosol. Acetoin:NAD+ oxidoreductase (EC 1.1.1.304), encoded by MGYG000315127_40_3628_2849.

glycerol degradation III
- H+ + NADH + Propanal <-> NAD + Optal in the cytosol. Propane-1,3-diol:NAD+ 1-oxidoreductase (EC 1.1.1.202), encoded by MGYG000315127_13_34550_35692.
- NAD + 1,3-Propanediol <-> H+ + NADH + 3-Hydroxypropanal in the cytosol. propane-1,3-diol:NAD+ 1-oxidoreductase (EC 1.1.1.202), encoded by MGYG000315127_13_34550_35692.

D-carnitine degradation II
- NAD + Carnitine <-> H+ + NADH + 3-Dehydrocarnitine in the cytosol. Carnitine:NAD+ 3-oxidoreductase (EC 1.1.1.108), encoded by MGYG000315127_44_13416_12463.

L-lysine degradation IV
- H2O + NAD + 5-Oxopentanoate <-> 2 H+ + NADH + Glutarate in the cytosol. glutarate-semialdehyde:NAD+ oxidoreductase (EC 1.2.1.20), encoded by MGYG000315127_13_36940_38364.

phenylethylamine degradation I
- H2O + NAD + alpha-Tolualdehyde <-> H+ + NADH + PACT in the cytosol. Phenylacetaldehyde:NAD+ oxidoreductase (EC 1.2.1.39), encoded by MGYG000315127_13_36940_38364.

L-phenylalanine degradation II (anaerobic)
- H2O + NAD + alpha-Tolualdehyde <-> H+ + NADH + PACT in the cytosol. Phenylacetaldehyde:NAD+ oxidoreductase (EC 1.2.1.39), encoded by MGYG000315127_13_36940_38364.

phenylethylamine degradation II
- H2O + NAD + alpha-Tolualdehyde <-> H+ + NADH + PACT in the cytosol. Phenylacetaldehyde:NAD+ oxidoreductase (EC 1.2.1.39), encoded by MGYG000315127_13_36940_38364.

styrene degradation
- H2O + NAD + alpha-Tolualdehyde <-> H+ + NADH + PACT in the cytosol. Phenylacetaldehyde:NAD+ oxidoreductase (EC 1.2.1.39), encoded by MGYG000315127_13_36940_38364.

phenylethanol degradation
- H2O + NAD + alpha-Tolualdehyde <-> H+ + NADH + PACT in the cytosol. Phenylacetaldehyde:NAD+ oxidoreductase (EC 1.2.1.39), encoded by MGYG000315127_13_36940_38364.

glycine betaine biosynthesis I (Gram-negative bacteria)
- H2O + NAD + Betaine aldehyde -> 2 H+ + NADH + BET in the cytosol. p-cumic alcohol:NAD+ oxidoreductase (EC 1.2.1.8), encoded by MGYG000315127_13_36931_38361.
- H2O + NADP + Betaine aldehyde <-> 2 H+ + NADPH + BET in the cytosol. p-Cumic alcohol:NADP+ oxidoreductase (EC 1.2.1.8), encoded by MGYG000315127_13_36931_38361.